HOT1A3_DRAM_gapfill_model_SEED_model (wosnat/HOT1A3-model): Phenylpropanoid biosynthesis
Organism: an organism or community that the file does not name
3 reactions and 2 genes.
The model file names no subsystems; reactions are grouped by the subsystem or pathway that their identifiers have in BiGG, VMH, KEGG or MetaCyc, so a group may be only a fragment of its pathway.

1. rxn02415 (rxn02415_c0), EC 4.1.1.-
   H+ + Caffeate → CO2 + 3,4-Dihydroxystyrene  (cytosol_0)
   Genes: ACZ81_RS00880

2. beta-D-Glucosyl-2-coumarinate glucohydrolase (rxn03402_c0), EC 3.2.1.21
   H2O + beta-D-Glucosyl-2-coumarinate ⇌ D-Glucose + 2-Coumarinate  (cytosol_0)
   Genes: ACZ81_RS18565

3. phenylacrylic acid decarboxylase (rxn02118_c0), EC 4.1.1.-
   H+ + 4-Coumarate → CO2 + 4-Vinylphenol  (cytosol_0)
   Genes: ACZ81_RS00880

Genes: ACZ81_RS00880, ACZ81_RS18565